Alternate Carbon Metabolism in Escherichia coli str. K-12 substr. MG1655
Subsystem of ecoli-GEM (hongzhonglu/AlphaGEM), a genome-scale metabolic model of Escherichia coli str. K-12 substr. MG1655. It holds 226 reactions and 228 genes.
The model file names no subsystems; reactions are grouped by the subsystem or pathway that their identifiers have in BiGG, VMH, KEGG or MetaCyc, so a group may be only a fragment of its pathway.

reaction | equation | compartment | EC | gene rule | PMID
PPM: phosphopentomutase | alpha-D-Ribose 1-phosphate <-> alpha-D-Ribose 5-phosphate | cytoplasm | 5.4.2, 5.4.2.2, 5.4.2.7 | deoB | -
R5PP: ribose 5-phosphate phosphatase | H2O + alpha-D-Ribose 5-phosphate -> Phosphate + D-Ribose | cytoplasm | - | ybiV or yqaB or umpH or hxpA or yidA | -
RBK: ribokinase | ATP + D-Ribose -> H+ + ADP + alpha-D-Ribose 5-phosphate | cytoplasm | 2.7.1.15 | rbsK | -
A5PISO: arabinose-5-phosphate isomerase | D-Ribulose 5-phosphate <-> D-Arabinose 5-phosphate | cytoplasm | 5.3.1.13 | kdsD or gutQ | -
RMI: L-rhamnose isomerase | L-Rhamnose <-> L-Rhamnulose | cytoplasm | 5.3.1.14 | rhaA | -
RMK: rhamnulokinase | L-Rhamnulose + ATP -> H+ + ADP + L-Rhamnulose 1-phosphate | cytoplasm | 2.7.1.5 | rhaB | -
RMPA: Rhamnulose-1-phosphate aldolase | L-Rhamnulose 1-phosphate <-> L-Lactaldehyde + Dihydroxyacetone phosphate | cytoplasm | 4.1.2.19 | rhaD | -
LCARS: lacaldehyde reductase (S-propane-1,2-diol forming) | L-Lactaldehyde + H+ + NADH <-> (S)-Propane-1,2-diol + NAD+ | cytoplasm | 1.1.1.77 | fucO | -
FCLPA: L-fuculose 1-phosphate aldolase | L-Fuculose 1-phosphate <-> L-Lactaldehyde + Dihydroxyacetone phosphate | cytoplasm | 4.1.2.17 | ygbL or fucA | -
LCADi: lactaldehyde dehydrogenase | H2O + L-Lactaldehyde + NAD+ -> L-Lactate + 2 H+ + NADH | cytoplasm | 1.2.1.22 | aldA | -
LKDRA: 2-keto-3-deoxy-L-rhamnonate aldolase | 2-dehydro-3-deoxy-L-rhamnonate <-> Pyruvate + L-Lactaldehyde | cytoplasm | - | yfaU | -
DDPGALA: 2-dehydro-3-deoxy-6-phosphogalactonate aldolase | 2-Dehydro-3-deoxy-D-galactonate 6-phosphate <-> Pyruvate + Glyceraldehyde 3-phosphate | cytoplasm | 4.1.2.21, 4.1.2.55 | dgoA | -
MCITL2: methylisocitrate lyase | methylisocitrate <-> Pyruvate + Succinate | cytoplasm | 4.1.3.30 | prpB | -
2DDARAA: 2-dehydro-3-deoxy-D-arabinonate Aldolase | 2-dehydro-3-deoxy-D-arabinonate <-> Pyruvate + Glycolaldehyde | cytoplasm | - | yjhH or yagE | -
PPCSCT: Propanoyl-CoA: succinate CoA-transferase | Succinate + Propanoyl-CoA -> Propionate (n-C3:0) + Succinyl-CoA | cytoplasm | 2.8.3.1 | scpC | -
ACCOAL: acetate-CoA ligase (ADP-forming) | Propionate (n-C3:0) + ATP + CoA -> Phosphate + ADP + Propanoyl-CoA | cytoplasm | 6.2.1.13 | acs or prpE | -
rhea_28046_c: Phosphate acetyltransferase | Phosphate + Propanoyl-CoA -> CoA + Propanoyl phosphate | cytoplasm | - | pta | -
rhea_23148_c: Propionate kinase | ADP + Propanoyl phosphate <-> Propionate (n-C3:0) + ATP | cytoplasm | - | tdcD | -
MCITS: 2-methylcitrate synthase | H2O + Oxaloacetate + Propanoyl-CoA -> 2-Methylcitrate + H+ + CoA | cytoplasm | 2.3.3.5 | prpC | -
MCITD: 2-methylcitrate dehydratase | 2-Methylcitrate -> H2O + cis-2-Methylaconitate | cytoplasm | 4.2.1.79 | prpD | -
MICITDr: 2-methylisocitrate dehydratase | H2O + cis-2-Methylaconitate <-> methylisocitrate | cytoplasm | 4.2.1.99 | acnB | -
MMM: Methylmalonyl-CoA mutase | Succinyl-CoA -> (S)-Methylmalonyl-CoA | cytoplasm | - | scpA | -
MMCD: Methylmalonyl-CoA decarboxylase | H+ + (S)-Methylmalonyl-CoA -> CO2 + Propanoyl-CoA | cytoplasm | 4.1.1.41, 4.1.1.9 | scpB | -
TGBPA: Tagatose-bisphosphate aldolase | D-Tagatose 1,6-biphosphate <-> Dihydroxyacetone phosphate + Glyceraldehyde 3-phosphate | cytoplasm | 4.1.2.40 | (kbaZ and kbaY) or (gatZ and gatY) | -
G3PD2: glycerol-3-phosphate dehydrogenase (NADP) | Glycerol 3-phosphate + NADP+ <-> H+ + Dihydroxyacetone phosphate + NADPH | cytoplasm | 1.1.1.94 | gpsA | -
ALKP: alkaline phosphatase | H2O + Dihydroxyacetone phosphate -> Dihydroxyacetone + Phosphate | cytoplasm | 3.1.3, 3.1.3.1, 3.1.3.2 | yqaB | -
DHAPT: Dihydroxyacetone phosphotransferase | Dihydroxyacetone + Phosphoenolpyruvate -> Pyruvate + Dihydroxyacetone phosphate | cytoplasm | 2.7.1.121 | dhaK and dhaM and ptsI and ptsH and dhaL | -
GAPP: Glyceraldehyde-3-phosphate phosphatase | H2O + Glyceraldehyde 3-phosphate -> D-Glyceraldehyde + Phosphate | cytoplasm | - | hxpB | -
ALCD19: alcohol dehydrogenase (glycerol) | D-Glyceraldehyde + H+ + NADH <-> Glycerol + NAD+ | cytoplasm | 1.1.1.21, 1.1.1.72 | adhP or adhE | -
GLYK: glycerol kinase | Glycerol + ATP -> H+ + ADP + Glycerol 3-phosphate | cytoplasm | 2.7.1.30 | glpK | -
G3PT: glycerol-3-phosphatase | H2O + Glycerol 3-phosphate -> Glycerol + Phosphate | cytoplasm | 3.1.3.2, 3.1.3.21 | ybiV or umpH | -
GLYCDx: Glycerol dehydrogenase | Glycerol + NAD+ -> Dihydroxyacetone + H+ + NADH | cytoplasm | 1.1.1.6 | gldA | -
LCARSyi: lacaldehyde reductase (S-propane-1,2-diol forming) | L-Lactaldehyde + H+ + NADPH -> (S)-Propane-1,2-diol + NADP+ | cytoplasm | - | yahK | -
MNNH: D-mannonate hydrolyase | D-Mannonate -> H2O + 2-Dehydro-3-deoxy-D-gluconate | cytoplasm | 4.2.1.8 | uxuA | -
DDGLK: 2-dehydro-3-deoxygluconokinase | ATP + 2-Dehydro-3-deoxy-D-gluconate -> H+ + ADP + 2-Dehydro-3-deoxy-D-gluconate 6-phosphate | cytoplasm | 2.7.1.178, 2.7.1.45 | kdgK | -
ALTRH: altronate hydrolase | D-Altronate -> H2O + 2-Dehydro-3-deoxy-D-gluconate | cytoplasm | 4.2.1.7 | uxaA | -
PMANM: phosphomannomutase | D-Mannose 1-phosphate <-> D-Mannose 6-phosphate | cytoplasm | 5.4.2.8 | cpsG | -
MAN6PI: mannose-6-phosphate isomerase | D-Mannose 6-phosphate <-> D-Fructose 6-phosphate | cytoplasm | 5.3.1.8 | manA | -
rhea_19837_c: sorbitol-6-phosphate dehydrogenase | NAD+ + D-Sorbitol 6-phosphate <-> H+ + NADH + D-Fructose 6-phosphate | cytoplasm | - | srlD | -
M1PD: mannitol-1-phosphate 5-dehydrogenase | NAD+ + D-Mannitol 1-phosphate <-> H+ + NADH + D-Fructose 6-phosphate | cytoplasm | 1.1.1.17 | mtlD | -
F6PP: D-fructose 6-phosphate phosphatase | H2O + D-Fructose 6-phosphate -> D-Fructose + Phosphate | cytoplasm | - | ybiV or yidA or yqaB or hxpA or yigL | -
HEX7: hexokinase (D-fructose:ATP) | D-Fructose + ATP -> H+ + ADP + D-Fructose 6-phosphate | cytoplasm | 2.7.1.1, 2.7.1.4 | mak | -
ALLULPE: Allulose 6-phosphate epimerase | Allulose 6-phosphate <-> D-Fructose 6-phosphate | cytoplasm | 5.1.3, 5.1.3.- | alsE | -
XYLI2: xylose isomerase | D-Glucose <-> D-Fructose | cytoplasm | 5.3.1.5 | xylA | -
MN6PP: mannose 6-phosphate phosphatase | H2O + D-Mannose 6-phosphate -> D-Mannose + Phosphate | cytoplasm | - | ybiV or hxpB or yidA or yigL | -
rhea_11028_c: hexokinase (D-mannose:ATP) | ATP + D-Mannose -> H+ + ADP + D-Mannose 6-phosphate | cytoplasm | - | - | -
rhea_22168_c: UDPglucose 4-epimerase | UDPglucose <-> UDPgalactose | cytoplasm | - | galE | -
UGLT: UDPglucose--hexose-1-phosphate uridylyltransferase | alpha-D-Galactose 1-phosphate + UDPglucose <-> D-Glucose 1-phosphate + UDPgalactose | cytoplasm | 2.7.7.12 | galT | -
MLTP2: Maltodextrin phosphorylase (maltohexaose) | Maltohexaose + Phosphate <-> Maltopentaose + D-Glucose 1-phosphate | cytoplasm | 2.4.1.1 | malP | -
MLTG3: Maltodextrin glucosidase (maltopentaose) | Maltopentaose + H2O -> Maltotetraose + D-Glucose | cytoplasm | 3.2.1.20, 3.2.1.74 | malZ | -
MLTG2: Maltodextrin glucosidase (maltotetraose) | Maltotetraose + H2O -> Maltotriose + D-Glucose | cytoplasm | - | malZ | -
AMALT1: Amylomaltase (maltotriose) | Maltose + Maltotriose -> Maltotetraose + D-Glucose | cytoplasm | 2.4.1.25 | malQ | -
AMALT2: Amylomaltase (maltotetraose) | Maltotetraose + Maltose -> Maltopentaose + D-Glucose | cytoplasm | 2.4.1.25 | malQ | -
AMALT3: Amylomaltase (maltopentaose) | Maltopentaose + Maltose -> Maltohexaose + D-Glucose | cytoplasm | 2.4.1.25 | malQ | -
MLTP3: Maltodextrin phosphorylase (maltoheptaose) | Maltoheptaose + Phosphate <-> Maltohexaose + D-Glucose 1-phosphate | cytoplasm | 2.4.1.1 | malP | -
MLTG4: Maltodextrin glucosidase (maltohexaose) | Maltohexaose + H2O -> Maltopentaose + D-Glucose | cytoplasm | 3.2.1.20 | malZ | -
MLTP1: Maltodextrin phosphorylase (maltopentaose) | Maltopentaose + Phosphate <-> Maltotetraose + D-Glucose 1-phosphate | cytoplasm | 2.4.1.1 | malP | -
PGMT: phosphoglucomutase | D-Glucose 1-phosphate <-> D-Glucose 6-phosphate | cytoplasm | 5.4.2.2, 5.4.2.5, 5.4.2.8 | yqaB or pgm or ycjU | -
rhea_18889_c: alpha,alpha-trehalose-phosphate synthase (UDP-forming) | UDPglucose + D-Glucose 6-phosphate -> H+ + UDP + alpha,alpha'-Trehalose 6-phosphate | cytoplasm | - | otsA | -
rhea_23008_c: trehalose-6-phosphate hydrolase | H2O + alpha,alpha'-Trehalose 6-phosphate -> D-Glucose + D-Glucose 6-phosphate | cytoplasm | - | treC | -
GLCATr: D-glucose O-acetyltransferase | D-Glucose + Acetyl-CoA <-> CoA + 6-Acetyl-D-glucose | cytoplasm | 2.3.1.79 | maa | -
FRULYSDG: Fructoselysine phosphate deglycase | H2O + fructoselysine Phosphate <-> L-Lysine + D-Glucose 6-phosphate | cytoplasm | - | frlB | -
rhea_23420_c: trehalose-phosphatase | H2O + alpha,alpha'-Trehalose 6-phosphate -> Trehalose + Phosphate | cytoplasm | - | otsB | -
TREH: alpha,alpha-trehalase | H2O + Trehalose -> 2 D-Glucose | cytoplasm | 3.2.1.28 | treF | -
AMALT4: Amylomaltase (maltohexaose) | Maltohexaose + Maltose -> Maltoheptaose + D-Glucose | cytoplasm | 2.4.1.25 | malQ | -
MLTG5: Maltodextrin glucosidase (maltoheptaose) | Maltoheptaose + H2O -> Maltohexaose + D-Glucose | cytoplasm | 3.2.1.20 | malZ | -
MLTG1: Maltodextrin glucosidase (maltotriose) | H2O + Maltotriose -> Maltose + D-Glucose | cytoplasm | 3.2.1.20 | malZ | -
MALTATr: maltose O-acetyltransferase | Maltose + Acetyl-CoA <-> Acetyl-maltose + CoA | cytoplasm | 2.3.1.79 | maa | -
LACZ: b-galactosidase | H2O + Lactose -> D-Galactose + D-Glucose | cytoplasm | 3.2.1.108, 3.2.1.23 | lacZ | -
rhea_13553_c: galactokinase | D-Galactose + ATP <-> H+ + ADP + alpha-D-Galactose 1-phosphate | cytoplasm | - | galK | -
rhea_22816_c: xylose isomerase | D-Xylose <-> D-Xylulose | cytoplasm | - | xylA | -
rhea_10964_c: xylulokinase | D-Xylulose + ATP -> H+ + ADP + D-Xylulose 5-phosphate | cytoplasm | - | araB or xylB | -
RBP4E: L-ribulose-phosphate 4-epimerase | L-Ribulose 5-phosphate <-> D-Xylulose 5-phosphate | cytoplasm | 5.1.3.4 | araD or ulaF or sgbE | -
ALDD4: aldehyde dehydrogenase (butanal, NAD) | H2O + Butanal + NAD+ -> Butyrate (n-C4:0) + 2 H+ + NADH | cytoplasm | - | - | -
BUTCT: Acetyl-CoA:butyrate-CoA transferase | Butyrate (n-C4:0) + Acetyl-CoA -> Acetate + Butanoyl-CoA | cytoplasm | 2.8.3.8 | atoA and atoD | -
CINNDO: Cinnamate dioxygenase | O2 + trans-Cinnamate + H+ + NADH -> cis-3-(3-carboxyethenyl)-3,5-cyclohexadiene-1,2-diol + NAD+ | cytoplasm | 1.14.12.19 | hcaD and hcaE and hcaC and hcaF | -
DHCIND: 2,3-dihydroxycinnamate dehydrogenase | cis-3-(3-carboxyethenyl)-3,5-cyclohexadiene-1,2-diol + NAD+ -> H+ + 2,3-dihydroxicinnamic acid + NADH | cytoplasm | 1.3.1.87 | hcaB | -
DHCINDO: 2,3-dihydroxycinnamate 1,2-dioxygenase | O2 + 2,3-dihydroxicinnamic acid -> H+ + 2-hydroxy-6-ketononatrienedioate | cytoplasm | 1.13.11.16 | mhpB | -
HKNTDH: 2-hydroxy-6-ketononotrienedioate hydrolase | H2O + 2-hydroxy-6-ketononatrienedioate -> H+ + Fumarate + 2-Oxopent-4-enoate | cytoplasm | 3.7.1.14 | mhpC | -
OP4ENH: 2-oxopent-4-enoate hydratase | H2O + 2-Oxopent-4-enoate -> 4-Hydroxy-2-oxopentanoate | cytoplasm | 4.2.1.80 | mhpD | -
HOPNTAL: 4-hydroxy-2-oxopentanoate aldolase | 4-Hydroxy-2-oxopentanoate -> Acetaldehyde + Pyruvate | cytoplasm | 4.1.2, 4.1.2.n4, 4.1.3.39 | mhpE | -
ALDD2y: aldehyde dehydrogenase (acetaldehyde, NADP) | Acetaldehyde + H2O + NADP+ -> 2 H+ + Acetate + NADPH | cytoplasm | 1.2.1.-, 1.2.1.4, 1.2.1.5 | aldB or yqhD or yghA or ybbO or ahr | -
GLTPD: Galactitol-1-phosphate dehydrogenase | NAD+ + Galactitol 1-phosphate <-> D-Tagatose 6-phosphate + H+ + NADH | cytoplasm | 1.1.1.251, 1.1.1. | gatD | -
PFK_2: Phosphofructokinase | D-Tagatose 6-phosphate + ATP -> H+ + ADP + D-Tagatose 1,6-biphosphate | cytoplasm | 2.7.1.11, 2.7.1.144, 2.7.1.56 | pfkA | -
MANAO: Mannonate oxidoreductase | D-Mannonate + NAD+ <-> H+ + NADH + D-Fructuronate | cytoplasm | 1.1.1.57 | uxuB | -
GUI1: glucuronate isomerase (D-glucuronate) | D-Glucuronate <-> D-Fructuronate | cytoplasm | 5.3.1.12 | uxaC | -
TAGURr: tagaturonate reductase | D-Altronate + NAD+ <-> H+ + NADH + D-Tagaturonate | cytoplasm | 1.1.1.58 | uxaB | -
GUI2: glucuronate isomerase (D-galacturonate) | D-Galacturonate <-> D-Tagaturonate | cytoplasm | 5.3.1.12 | uxaC | -
PGLYCP: Phosphoglycolate phosphatase | H2O + 2-Phosphoglycolate -> Glycolate + Phosphate | cytoplasm | 3.1.3.18 | gph | -
GLYCTO2: Glycolate oxidase | Glycolate + Ubiquinone-8 -> Glyoxylate + Ubiquinol-8 | cytoplasm | - | glcD and glcE and glcF | -
GLYCTO3: Glycolate oxidase | Glycolate + Menaquinone 8 -> Glyoxylate + Menaquinol 8 | cytoplasm | - | glcD and glcE and glcF | -
GLYCTO4: Glycolate oxidase | Glycolate + 2-Demethylmenaquinone 8 -> Glyoxylate + 2-Demethylmenaquinol 8 | cytoplasm | - | glcD and glcE and glcF | -
rhea_15413_c: L(+)-tartrate dehydratase | L-tartrate -> H2O + Oxaloacetate | cytoplasm | - | ttdB and ttdA | -
DKGLCNR2y: 2,5-diketo-D-gluconate reductase (NADPH) | 2,5-diketo-D-gluconate + H+ + NADPH -> 5-Dehydro-D-gluconate + NADP+ | cytoplasm | 1.1.1, 1.1.1.215 | ghrB | -
IDOND: L-idonate 5-dehydrogenase | H+ + NADH + 5-Dehydro-D-gluconate <-> L-Idonate + NAD+ | cytoplasm | 1.1.1.264, 1.1.1.366 | idnD | -
IDOND2: L-indonate 5-dehydrogenase (NADP) | H+ + NADPH + 5-Dehydro-D-gluconate -> L-Idonate + NADP+ | cytoplasm | 1.1.1.264 | idnD | -
5DKGR: 5-keto-D-gluconate 5-reductase | D-Gluconate + NAD+ <-> H+ + NADH + 5-Dehydro-D-gluconate | cytoplasm | - | kduD or idnO | -
ACNML: N-Acetylneuraminate lyase | N-Acetylneuraminate -> N-Acetyl-D-mannosamine + Pyruvate | cytoplasm | 4.1.3.3 | nanA | -
AMANK: N-acetyl-D-mannosamine kinase | N-Acetyl-D-mannosamine + ATP -> N-Acetyl-D-mannosamine 6-phosphate + H+ + ADP | cytoplasm | 2.7.1.60 | nanK | -
AMANAPEr: N-acetylmannosamine 6-phosphate epimerase | N-Acetyl-D-mannosamine 6-phosphate <-> N-Acetyl-D-glucosamine 6-phosphate | cytoplasm | 5.1.3.9 | nanE | -
AGDC: N-acetylglucosamine-6-phosphate deacetylase | H2O + N-Acetyl-D-glucosamine 6-phosphate -> Acetate + D-Glucosamine 6-phosphate | cytoplasm | 3.5.1.25 | nagA | -
G6PDA: glucosamine-6-phosphate deaminase | H2O + D-Glucosamine 6-phosphate -> Ammonium + D-Fructose 6-phosphate | cytoplasm | 3.5.99.6 | nagB | -
AB6PGH: Arbutin 6-phosphate glucohydrolase | H2O + Arbutin 6-phosphate -> Hydroquinone + D-Glucose 6-phosphate | cytoplasm | 3.2.1.86 | bglA or bglB or ascB | -
ADNUC: adenosine hydrolase | H2O + Adenosine -> Adenine + D-Ribose | cytoplasm | 3.2.2.1, 3.2.2.7, 3.2.2.8 | rihC | -
FRUK: fructose-1-phosphate kinase | ATP + D-Fructose 1-phosphate -> H+ + D-Fructose 1,6-bisphosphate + ADP | cytoplasm | 2.7.1.56 | fruK | -
DOGULNR: 2,3 dioxo-L-gulonate reductase | H+ + 2,3-Dioxo-L-gulonate + NADH -> NAD+ + 3-Dehydro-L-gulonate | cytoplasm | 1.1.1.130 | yiaK | -
3KGK: 3-keto-L-gulonate kinase | ATP + 3-Dehydro-L-gulonate -> H+ + ADP + 3-keto-L-gulonate-6-phosphate | cytoplasm | 2.7.1.53 | lyxK | -
KG6PDC: 3-keto-L-gulonate 6-phosphate decarboxylase | H+ + 3-keto-L-gulonate-6-phosphate -> CO2 + L-Xylulose 5-phosphate | cytoplasm | 4.1.1.85 | ulaD or sgbH | -
rhea_18497_c: L-xylulose 5-phosphate 3-epimerase | L-Xylulose 5-phosphate -> L-Ribulose 5-phosphate | cytoplasm | - | ulaE or sgbU | -
DKGLCNR1: 2,5-diketo-D-gluconate reductase | 2,5-diketo-D-gluconate + H+ + NADPH -> 2-Dehydro-L-gulonate + NADP+ | cytoplasm | - | dkgA or dkgB | -
2DGULRy: 2-dehydro-L-gulonate reductase (NADPH) | 2-Dehydro-L-gulonate + H+ + NADPH -> L-Idonate + NADP+ | cytoplasm | - | ghrB | -
2DGULRx: 2-dehydro-L-gulonate reductase (NADH) | 2-Dehydro-L-gulonate + H+ + NADH -> L-Idonate + NAD+ | cytoplasm | - | ghrB | -
2DGULRGx: 2-Dehydro-L-gulonate reductase to gluconate (NADH) | 2-Dehydro-L-gulonate + H+ + NADH -> D-Gluconate + NAD+ | cytoplasm | - | ghrB | -
GNK: gluconokinase | D-Gluconate + ATP -> H+ + ADP + 6-Phospho-D-gluconate | cytoplasm | 2.7.1.12 | gntK or idnK | -
GNP: Phosphogluconate phosphatase | H2O + 6-Phospho-D-gluconate -> D-Gluconate + Phosphate | cytoplasm | - | yieH or yqaB | -
2DGULRGy: 2-Dehydro-L-gulonate reductase to gluconate (NADPH) | 2-Dehydro-L-gulonate + H+ + NADPH -> D-Gluconate + NADP+ | cytoplasm | - | ghrB | -
ARAI: L-arabinose isomerase | L-Arabinose <-> L-Ribulose | cytoplasm | 5.3.1.4, 5.3.1.5 | araA | -
RBK_L1: L-ribulokinase (L-ribulose) | ATP + L-Ribulose -> H+ + ADP + L-Ribulose 5-phosphate | cytoplasm | 2.7.1.16 | araB | -
GALS3: a-galactosidase (melibiose) | H2O + Melibiose -> D-Galactose + D-Glucose | cytoplasm | 3.2.1.22 | melA | -
FCI: L-fucose isomerase | L-Fucose <-> L-fuculose | cytoplasm | 5.3.1.3 | fucI | -
FCLK: L-fuculokinase | L-fuculose + ATP -> H+ + ADP + L-Fuculose 1-phosphate | cytoplasm | 2.7.1.51 | fucK | -
3HPPPNH: 3-(3-hydroxy-phenyl)propionate hydroxylase | O2 + H+ + 3-(3-hydroxy-phenyl)propionate + NADH -> H2O + 3-(2,3-Dihydroxyphenyl)propanoate + NAD+ | cytoplasm | 1.14.13.127 | mhpA | -
HPPPNDO: 2,3-dihydroxypheylpropionate 1,2-dioxygenase | O2 + 3-(2,3-Dihydroxyphenyl)propanoate -> H+ + 2-Hydroxy-6-oxonona-2,4-diene-1,9-dioate | cytoplasm | 1.13.11.16 | mhpB | -
HKNDDH: 2-hydroxy-6-ketonona-2,4-dienedioic acid hydrolase | H2O + 2-Hydroxy-6-oxonona-2,4-diene-1,9-dioate -> H+ + Succinate + 2-Oxopent-4-enoate | cytoplasm | 3.7.1.14 | mhpC | -
ASCBPL: L-ascorbate 6-phosphate lactonase | L-ascorbate-6-phosphate + H2O -> H+ + 3-keto-L-gulonate-6-phosphate | cytoplasm | 3.1.1, 3.1.1.- | ulaG | -
MANPGH: 2-O-alpha-mannosyl-6-phosphate-D-glycerate hydrolase | H2O + 2(alpha-D-Mannosyl-6-phosphate)-D-glycerate -> (R)-Glycerate + D-Mannose 6-phosphate | cytoplasm | 3.2.1.170 | mngB | -
rhea_18845_c: tartronate semialdehyde reductase | H+ + NADH + 2-Hydroxy-3-oxopropanoate <-> (R)-Glycerate + NAD+ | cytoplasm | - | glxR or garR | -
rhea_15329_c: ureidoglycolate dehydrogenase | (-)-Ureidoglycolate + NAD+ -> H+ + Oxalureate + NADH | cytoplasm | - | allD | -
ACM6PH: N-acetylmuramate 6-phosphate hydrolase | N-acetylmuramate 6-phosphate + H2O -> D-Lactate + N-Acetyl-D-glucosamine 6-phosphate | cytoplasm | 4.2.1.126 | murQ | -
CYTDH: Cytidine hydrolase | H2O + Cytidine -> Cytosine + D-Ribose | cytoplasm | 3.2.2.3, 3.2.2.8 | rihB or rihA or rihC | -
rhea_15909_c: Taurine dioxygenase | O2 + 2-Oxoglutarate + Taurine -> CO2 + Sulfite + H+ + Succinate + Aminoacetaldehyde | cytoplasm | - | tauD | -
PPM2: phosphopentomutase 2 (deoxyribose) | 2-Deoxy-D-ribose 1-phosphate <-> 2-Deoxy-D-ribose 5-phosphate | cytoplasm | 5.4.2.7 | deoB | -
DRPA: deoxyribose-phosphate aldolase | 2-Deoxy-D-ribose 5-phosphate -> Acetaldehyde + Glyceraldehyde 3-phosphate | cytoplasm | 4.1.2.4 | deoC | -
GLCRD: glucarate dehydratase | D-Glucarate -> H2O + 5-Dehydro-4-deoxy-D-glucarate | cytoplasm | 4.2.1.40 | gudX or gudD | -
GLCRAL: 5-dehydro-4-deoxyglucarate aldolase | 5-Dehydro-4-deoxy-D-glucarate -> Pyruvate + 2-Hydroxy-3-oxopropanoate | cytoplasm | 4.1.2.20 | garL | -
rhea_11952_c: hydroxypyruvate isomerase | Hydroxypyruvate <-> 2-Hydroxy-3-oxopropanoate | cytoplasm | - | hyi | -
PPPNDO: Phenylpropanoate Dioxygenase | O2 + H+ + Phenylpropanoate + NADH -> cis-3-(3-carboxyethyl)-3,5-cyclohexadiene-1,2-diol + NAD+ | cytoplasm | 1.14.12.19 | hcaD and hcaE and hcaC and hcaF | -
DHPPD: 2,3-dihydroxyphenylpropionate dehydrogenase | cis-3-(3-carboxyethyl)-3,5-cyclohexadiene-1,2-diol + NAD+ -> H+ + 3-(2,3-Dihydroxyphenyl)propanoate + NADH | cytoplasm | 1.3.1.87 | hcaB | -
3HCINNMH: 3-hydroxycinnamate hydroxylase | O2 + H+ + 3-hydroxycinnamic acid + NADH -> H2O + NAD+ + 2,3-dihydroxicinnamic acid | cytoplasm | 1.14.13.127 | mhpA | -
PHYTSpp: Phytase (periplasm) | 6 H2O + myo-Inositol hexakisphosphate -> myo-Inositol + 6 Phosphate | peroxisome | - | appA | -
TREHpp: alpha,alpha-trehalase (periplasm) | H2O + Trehalose -> 2 D-Glucose | peroxisome | 3.2.1.28 | treA | -
LYXI: Lyxose isomerase | L-Lyxose -> L-Xylulose | cytoplasm | 5.3.1.- | rhaA | -
rhea_18869_c: L-xylulokinase | L-Xylulose + ATP -> H+ + ADP + L-Xylulose 5-phosphate | cytoplasm | - | araB or lyxK | -
rhea_15577_c: Uridine hydrolase | H2O + Uridine -> Uracil + D-Ribose | cytoplasm | - | rihB or rihA or rihC | -
MALDDH: malate decarboxylating oxidoreductase (decarboxylating) | D-Malate + NAD+ -> Pyruvate + CO2 + NADH | cytoplasm | 1.1.1.83 | dmlA | -
rhea_28675_p: aldose-1-epimerase | gal__bD -> D-Galactose | peroxisome | - | galM | -
DAPAL: 2,3-diaminopropionate amonnia lyase | 2,3-diaminopropionate + H2O -> Pyruvate + 2 Ammonium | cytoplasm | 4.3.1.15 | ygeX | -
LACZpp: b-galactosidase | H2O + Lactose -> D-Galactose + D-Glucose | peroxisome | 3.2.1.108, 3.2.1.23 | bglX | -
UDPGALPpp: UDPgalactose pyrophosphohydrolase | H2O + UDPgalactose -> 2 H+ + UMP + alpha-D-Galactose 1-phosphate | peroxisome | 3.6.1.45 | ushA | -
GAL1PPpp: D-galactose 1-phosphatase | H2O + alpha-D-Galactose 1-phosphate -> D-Galactose + Phosphate | peroxisome | 3.1.3.94 | agp | -
rhea_29547_p: UDP-N-acetyl-D-glucosamine pyrophosphohydrolase (periplasm) | H2O + UDP-N-acetyl-D-glucosamine -> N-Acetyl-D-glucosamine 1-phosphate + 2 H+ + UMP | peroxisome | - | ushA | -
ACGAM1PPpp: N-acetyl-D-glucosamine 1-phosphatase (periplasm) | N-Acetyl-D-glucosamine 1-phosphate + H2O -> N-Acetyl-D-glucosamine + Phosphate | peroxisome | 3.1.3.10 | - | -
rhea_29851_p: UDP-N-acetyl-D-galactosamine pyrophosphohydrolase (periplasm) | H2O + UDP-N-acetyl-D-galactosamine -> 2 H+ + UMP + N-Acetyl-D-galactosamine 1-phosphate | peroxisome | - | ushA | -
ACGAL1PPpp: N-acetyl-D-galactosamine 1-phosphatase (periplasm) | H2O + N-Acetyl-D-galactosamine 1-phosphate -> N-Acetyl-D-galactosamine + Phosphate | peroxisome | 3.1.3.10 | - | -
rhea_29559_p: UDP-D-glucuronate pyrophosphohydrolase (periplasm) | H2O + UDP-D-glucuronate -> 2 H+ + UMP + D-Glucuronate 1-phosphate | peroxisome | - | ushA | -
GUR1PPpp: Glucuronate 1-phosphate phosphatase (periplasm) | H2O + D-Glucuronate 1-phosphate -> Phosphate + D-Glucuronate | peroxisome | - | - | -
rhea_29471_p: ribose 5-phosphate phosphatase | H2O + alpha-D-Ribose 5-phosphate -> Phosphate + D-Ribose | peroxisome | - | aphA or phoA | -
AAMYL: alpha-amylase | 1,4-alpha-D-glucan -> Maltohexaose | cytoplasm | - | amyA | -
AAMYLpp: alpha-amylase (periplasm) | 1,4-alpha-D-glucan -> Maltohexaose | peroxisome | - | malS | -
R1PK: ribose 1-phosphokinase | ATP + alpha-D-Ribose 1-phosphate -> H+ + ADP + D-Ribose 1,5-bisphosphate | cytoplasm | - | - | -
R15BPK: ribose-1,5-bisphosphokinase | ATP + D-Ribose 1,5-bisphosphate -> ADP + 5-Phospho-alpha-D-ribose 1-diphosphate | cytoplasm | 2.7.4.23 | phnN | -
ALLK: Allose kinase | ATP + D-Allose -> H+ + ADP + D-Allose 6-phosphate | cytoplasm | 2.7.1.55 | alsK | -
ALLPI: Allose 6-phosphate isomerase | D-Allose 6-phosphate <-> Allulose 6-phosphate | cytoplasm | 5.3.1.6 | rpiB | -
PPDOy: Propane-1,2-diol:NADP+ 1-oxidoreductase | D-Lactaldehyde + H+ + NADPH -> (R)-Propane-1,2-diol + NADP+ | cytoplasm | 1.1.1 | yahK | -
GALCTD: galactarate dehydratase | D-Galactarate -> H2O + 5-Dehydro-4-deoxy-D-glucarate | cytoplasm | 4.2.1.42 | garD | -
DKGLCNR2x: 2,5-diketo-D-gluconate reductase (NADH) | 2,5-diketo-D-gluconate + H+ + NADH -> NAD+ + 5-Dehydro-D-gluconate | cytoplasm | - | ghrB | -
rhea_13105_p: glycerol 2-phosphate phosphatase (periplasmic) | H2O + Glycerol 2-phosphate -> Glycerol + Phosphate | peroxisome | - | aphA or phoA | -
OBTFL: 2-Oxobutanoate formate lyase | 2-Oxobutanoate + CoA -> Formate + Propanoyl-CoA | cytoplasm | 2.3.1, 2.3.1.54 | (pflA and pflB and grcA) or (pflA and pflB) or (pflA and tdcE) | -
FORCT: Formyl-CoA Transferase | Oxalate + Formyl-CoA <-> Formate + Oxalyl-CoA | cytoplasm | 2.8.3.16 | frc | -
OXCDC: Oxalyl-CoA decarboxylase | H+ + Oxalyl-CoA -> CO2 + Formyl-CoA | cytoplasm | 4.1.1.8 | oxc | -
UDPGPpp: UDPglucose pyrophosphohydrolase | H2O + UDPglucose -> 2 H+ + D-Glucose 1-phosphate + UMP | peroxisome | 3.6.1.45, 3.6.1.8, 3.6.1.9 | ushA | -
ALDD3y: aldehyde dehydrogenase (propanal, NADP) | H2O + Propanal + NADP+ -> Propionate (n-C3:0) + 2 H+ + NADPH | cytoplasm | - | aldB or ahr or yqhD | -
GALCTND: galactonate dehydratase | D-Galactonate -> H2O + 2-Dehydro-3-deoxy-D-galactonate | cytoplasm | 4.2.1.140, 4.2.1.6 | dgoD | -
DDGALK: 2-dehydro-3-deoxygalactonokinase | ATP + 2-Dehydro-3-deoxy-D-galactonate -> H+ + ADP + 2-Dehydro-3-deoxy-D-galactonate 6-phosphate | cytoplasm | 2.7.1.178, 2.7.1.58 | dgoK | -
2DOXG6PP: 2-deoxyglucose-6-phosphatase | H2O + 2-Deoxy-D-glucose 6-phosphate -> Phosphate + 2-Deoxy-D-glucose | cytoplasm | 3.1.3.68 | yigL or hxpB or hxpA or cof | -
BGLA1: 6-phospho-beta-glucosidase | H2O + 6-Phospho-beta-D-glucosyl-(1,4)-D-glucose -> D-Glucose + D-Glucose 6-phosphate | cytoplasm | - | chbF or ascB or bglB | -
FRULYSE: fructoselysine 3-epimerase | psicoselysine <-> fructoselysine | cytoplasm | - | frlC | -
FRULYSK: Fructoselysine Kinase | ATP + fructoselysine -> H+ + ADP + fructoselysine Phosphate | cytoplasm | - | frlD | -
DTARTD: D(-)-tartrate dehydratase | D-tartrate -> H2O + Oxaloacetate | cytoplasm | 4.2.1.81 | fumB | -
GALCTLO: L-galactonate oxidoreductase | L-Galactonate + NAD+ -> H+ + NADH + D-Tagaturonate | cytoplasm | 1.1.1. | lgoD | -
CDGUNPD: cyclic bis(3->5')diguanylate phosphodiesterase | cyclic diguanosine monophosphate + H2O -> H+ + 5'-Phosphoguanylyl(3'->5')guanosine | cytoplasm | - | pdeF or dosP or pdeH or pdeR or pdeL | -
ALDD19xr: aldehyde dehydrogenase (phenylacetaldehyde, NAD) | H2O + Phenylacetaldehyde + NAD+ <-> Phenylacetic acid + 2 H+ + NADH | cytoplasm | 1.2.1.39, 1.2.1.5 | feaB | -
PACCOAL: phenylacetate-CoA ligase | Phenylacetic acid + ATP + CoA -> Diphosphate + AMP + Phenylacetyl-CoA | cytoplasm | 6.2.1.30 | paaK | -
PACCOAE: ring 1,2-phenylacetyl-CoA epoxidase (NADPH) | O2 + H+ + Phenylacetyl-CoA + NADPH -> H2O + NADP+ + Ring 1,2-epoxyphenylacetyl-CoA | cytoplasm | - | paaD and paaA and paaE and paaB and paaC | -
REPHACCOAI: ring 1,2-epoxyphenylacetyl-CoA isomerase (oxepin-CoA forming) | Ring 1,2-epoxyphenylacetyl-CoA <-> 2-oxepin-2(3H)-ylideneacetyl-CoA | cytoplasm | - | paaG | -
OXCOAHDH: oxepin-CoA hydrolase/ 3-oxo-5,6-dehydrosuberyl-CoA semialdehyde dehydrogenase (NADP+) | 2-oxepin-2(3H)-ylideneacetyl-CoA + 2 H2O + NADP+ -> 3-oxo-5,6-dehydrosuberyl-CoA + 2 H+ + NADPH | cytoplasm | - | paaZ | -
OXDHCOAT: 3-oxo-5,6-dehydrosuberyl-CoA thiolase | 3-oxo-5,6-dehydrosuberyl-CoA + CoA -> 2,3-dehydroadipyl-CoA + Acetyl-CoA | cytoplasm | 2.3.1.223 | paaJ and paaG | -
DHACOAH: 2,3-dehydroadipyl-CoA hydratase | 2,3-dehydroadipyl-CoA + H2O <-> (3S)-3-Hydroxyadipyl-CoA | cytoplasm | 4.2.1.17 | paaF | -
HADPCOADH3: 3-hydroxyadipyl-CoA dehydrogenase (NAD+) | (3S)-3-Hydroxyadipyl-CoA + NAD+ <-> H+ + 3-Oxoadipyl-CoA + NADH | cytoplasm | 1.1.1.157, 1.1.1.35 | paaH | -
ACACCT: acetyl-CoA:acetoacetyl-CoA transferase | Acetoacetate + Acetyl-CoA -> Acetate + Acetoacetyl-CoA | cytoplasm | 2.8.3.8, 2.8.3.9 | (atoA and atoD) or ydiF | -
HXCT: Acetyl-CoA:hexanoate-CoA transferase | Hexanoate (n-C6:0) + Acetyl-CoA -> Acetate + Hexanoyl-CoA (n-C6:0CoA) | cytoplasm | 2.8.3.8 | atoA and atoD | -
PACOAT: phenylacetyl-CoA thioesterase | H2O + Phenylacetyl-CoA -> Phenylacetic acid + H+ + CoA | cytoplasm | - | paaI | -
13PPDH2: 1,3-propanediol dehydrogenase | 3-Hydroxypropanal + H+ + NADPH <-> 1,3-Propanediol + NADP+ | cytoplasm | - | yqhD | -
G2PP: glycerol-2-phosphate phosphatase | H2O + Glycerol 2-phosphate -> Glycerol + Phosphate | cytoplasm | 3.1.3.19 | suhB | -
DXYLTD: D-xylonate dehydratase | D-Xylonate <-> 2-dehydro-3-deoxy-D-arabinonate + H2O | cytoplasm | - | yagF or yjhG | -
METGLCUR: 1-O-Methyl-Beta-D-glucuronidase | H2O + 1-O-methyl-Beta-D-glucuronate -> Methanol + D-Glucuronate | cytoplasm | - | uidA | -
2HESR: 2-hydroxyethyldisulfide reductase | 2 Reduced glutathione + 2-hydroxyethyldisulfide -> Oxidized glutathione + 2 Mercaptoethanol | cytoplasm | - | yghU or yfcG | -
CHOLID: 7-?-hydroxysteroid dehydrogenase | Cholate + NAD+ -> 3?,12?-dihydroxy-7-oxo-5?-cholan-24-oate + H+ + NADH | cytoplasm | - | hdhA | -
PHDA: phenylhydantoinase | phenylhydantoin + H2O -> phenylureidoacetic acid | cytoplasm | - | hyuA | -
HPACOAT: hydroxyphenylacetyl-CoA thioesterase | 3,4-dihydroxyphenylacetyl-CoA + H2O -> 3,4-Dihydroxyphenylacetate + H+ + CoA | cytoplasm | - | paaI | -
DC6PDA: chito-oligosaccharide mono-deacetylase | H2O + diacetylchitobiose-6-phosphate -> Acetate + N-monoacetylchitobiose 6'-phosphate | cytoplasm | - | chbG | -
MC6PH: monoacetylchitobiose-6-phosphate hydrolase | H2O + N-monoacetylchitobiose 6'-phosphate -> N-Acetyl-D-glucosamine 6-phosphate + D-Glucosamine | cytoplasm | - | chbF | -
CURR: NADPH-dependent curcumin reductase | H+ + curcumin + NADPH -> NADP+ + dihydrocurcumin | cytoplasm | - | curA | -
DHCURR: NADPH-dependent dihydrocurcumin reductase | H+ + NADPH + dihydrocurcumin -> NADP+ + tetrahydrocurcumin | cytoplasm | - | curA | -
E4PP: erythrose-4-phosphate phosphatase | H2O + D-Erythrose 4-phosphate -> Phosphate + D-erythrose | cytoplasm | - | ybiV or hxpA or yqaB or yigL or hxpB | -
RU5PP: Ribulose-5-Phosphate Phosphatase | H2O + D-Ribulose 5-phosphate -> D-Ribulose + Phosphate | cytoplasm | - | hxpA | -
HPYRP: 3-phosphohydroxypyruvate phosphatase | H2O + 3-Phosphohydroxypyruvate -> Hydroxypyruvate + Phosphate | cytoplasm | - | nudL | -
HPYRRy: Hydroxypyruvate reductase (NADPH) | Hydroxypyruvate + H+ + NADPH -> (R)-Glycerate + NADP+ | cytoplasm | 1.1.1, 1.1.1.79, 1.1.1.81 | ghrA or ghrB | -
rhea_17905_c: Hydroxypyruvate reductase (NADH) | Hydroxypyruvate + H+ + NADH -> (R)-Glycerate + NAD+ | cytoplasm | - | ghrA or ghrB | -
ARMEPNS: ?-D-ribose 1-methylphosphonate 5-triphosphate synthase | ATP + methylphosphonic acid -> Adenine + ?-D-ribose-1-methylphosphonate-5-triphosphate | cytoplasm | - | phnL and phnH and phnI and phnG | -
RPNTPH: RPnTP hydrolase | H2O + ?-D-ribose-1-methylphosphonate-5-triphosphate -> H+ + Diphosphate + ?-D-ribose-1-methylphosphonate 5-phosphate | cytoplasm | - | phnM | -
CPL: carbon-phosphorous lyase | ?-D-ribose-1-methylphosphonate 5-phosphate -> methane + 5-phospho-?-D-ribose 1,2-cyclic phosphate | cytoplasm | - | phnJ | -
PRCPD: 5-phospho-?-D-ribosyl 1,2-cyclic phosphate phosphodiesterase | H2O + 5-phospho-?-D-ribose 1,2-cyclic phosphate -> H+ + D-Ribose 1,5-bisphosphate | cytoplasm | - | phnP | -
F1PP: D-fructose 1-phosphate phosphatase | H2O + D-Fructose 1-phosphate -> D-Fructose + Phosphate | cytoplasm | - | yqaB or hxpA or ybiV or yidA | -
3HPADHi: 3-Hydroxypropanal Dehydrogenase | H2O + 3-Hydroxypropanal + NAD+ -> 3-Hydroxypropanoate + 2 H+ + NADH | cytoplasm | - | puuC | -
2HPTCOAT: 2-hydroxycyclohepta-1,4,6-triene-1-carboxyl-CoA thioesterase | 2-hydroxycyclohepta-1,4,6-triene-1-carboxyl-CoA + H2O -> 2-hydroxycyclohepta-1,4,6-triene-1-carboxylate + CoA | cytoplasm | - | paaY | -
RHMND: L-rhamnonate dehydratase | L-rhamnonate <-> H2O + 2-dehydro-3-deoxy-L-rhamnonate | cytoplasm | - | rhmD | -
SQGH: sulfoquinovosidase | H2O + 1-(?-D-sulfoquinovosyl)glycerol -> Glycerol + sulphoquinovose | cytoplasm | - | yihQ | -
SQVOSI: sulfoquinovose isomerase | sulphoquinovose -> 6-deoxy-6-sulphofructose | cytoplasm | - | yihS | -
6D6SFK: 6-deoxy-6-sulfofructose kinase | ATP + 6-deoxy-6-sulphofructose -> H+ + ADP + 6-deoxy-6-sulphofructose 1-phosphate | cytoplasm | - | yihV | -
6D6SPA: 6-deoxy-6-sulfofructose-1-phosphate aldolase | 6-deoxy-6-sulphofructose 1-phosphate -> Dihydroxyacetone phosphate + sulpholactaldehyde | cytoplasm | - | yihT | -
3SLAR: 3-sulfolactaldehyde reductase | H+ + NADH + sulpholactaldehyde -> NAD+ + 2,3-Dihydroxypropane-1-sulfonate | cytoplasm | - | yihU | -
GGGABADr: gamma-glutamyl-gamma aminobutyric acid dehydrogenase | H2O + NADP+ + gamma-glutamyl-gamma-butyraldehyde <-> 2 H+ + NADPH + gamma-glutamyl-gamma aminobutyric acid | cytoplasm | 1.2.1.- | puuC | -
GGGABAH: gamma-glutamyl-gamma-aminobutyric acid hydrolase | H2O + gamma-glutamyl-gamma aminobutyric acid -> L-Glutamate + 4-Aminobutanoate | cytoplasm | 3.5.1.94 | puuD | -
GGPTRCS: gamma glutamyl putrescine synthase | L-Glutamate + ATP + Putrescine -> H+ + Phosphate + ADP + gamma-glutamyl-putrescine | cytoplasm | 6.3.1.11 | puuA | -
GGPTRCO: gamma glutamyl putrescine oxidase | H2O + O2 + gamma-glutamyl-putrescine -> Hydrogen peroxide + Ammonium + gamma-glutamyl-gamma-butyraldehyde | cytoplasm | - | puuB | -

Genes: glcD, glcE, glcF, manA, araB, xylB, rbsK, glpK, deoB, kdsD, gutQ, nagB, aldB, yqhD, yghA, ybbO, ahr, rhaA, uxuA, uxaA, uxaC, mak, araD, ulaF, sgbE, galT, kdgK, xylA, cpsG, galE, lacZ, treC, ybiV, umpH, hcaD, hcaE, hcaC, hcaF, hcaB, fucO, adhP, adhE, rhaD, srlD, pfkA, gatD, kbaZ, kbaY, gatZ, gatY, uxuB, uxaB, gph, ttdB, ttdA, garL, ghrB, nanK, nanA, dgoK, bglA, bglB, ascB, malQ, malP, paaK, otsA, treF, atoA, atoD, ydiF, rihC, yqaB, pgm, ycjU, fruK, ulaD, sgbH, ulaE, sgbU, yiaK, malZ, dkgA, dkgB, dhaK, dhaM, ptsI, ptsH, dhaL, dgoA, idnD, ghrA, nagA, otsB, araA, mtlD, gpsA, melA, fucI, fucK, ygbL, fucA, acs, prpE, mhpD, mhpE, mhpA, gldA, ulaG, mhpB, mhpC, mngB, allD, nanE, murQ, rihB, rihA, tauD, scpC, prpB, pta, prpC, tdcD, gudX, gudD, aldA, appA, deoC, treA, glxR, garR, dmlA, puuC, maa, puuD, frlD, galM, ygeX, bglX, ushA, aphA, phoA, amyA, malS, hxpB, yidA, yigL, lyxK, hxpA, phnN, puuA, frlB, agp, rpiB, alsK, alsE, yahK, gntK, idnK, rhaB, garD, prpD, galK, pflA, pflB, grcA, tdcE, scpB, dgoD, hyi, puuB, cof, acnB, chbF, frlC, oxc, fumB, lgoD, pdeF, dosP, pdeH, pdeR, pdeL, paaG, frc, paaD, paaA, paaE, paaB, paaC, paaJ, paaH, paaZ, paaF, feaB, scpA, suhB, yagF, yjhG, yjhH, yagE, yieH, uidA, yihS, yihT, yghU, yfcG, hdhA, hyuA, paaI, chbG, kduD, idnO, curA, yfaU, yihV, yihU, phnJ, nudL, phnL, phnH, phnI, phnG, phnM, phnP, paaY, rhmD, yihQ